KBase model GCF_000473995.1: Histidine metabolism
Organism: Clostridium saccharobutylicum DSM 13864
12 reactions and 16 genes.
The model file names no subsystems; reactions are grouped by the subsystem or pathway that their identifiers have in BiGG, VMH, KEGG or MetaCyc, so a group may be only a fragment of its pathway.

1. 5-Amino-2-oxopentanoate:2-oxoglutarate aminotransferase (rxn02320_c0), EC 2.6.1.9
   2-Oxoglutarate + L-histidinol-phosphate ⇌ L-Glutamate + imidazole acetol-phosphate  (cytosol)
   Genes: CLSA_RS15030 and hisC [CLSA_RS08475]

2. N-Formyl-L-glutamate amidohydrolase (rxn00375_c0), EC 3.5.1.68
   H2O + N-Formyl-L-glutamate ⇌ L-Glutamate + Formate  (cytosol)
   Genes: CLSA_RS11810

3. 1-(5-phospho-D-ribosyl)-ATP:diphosphate phospho-alpha-D-ribosyl-transferase (rxn00789_c0), EC 2.4.2.17
   ATP + PRPP → PPi + H+ + Phosphoribosyl-ATP  (cytosol)
   Genes: hisG [CLSA_RS15040] or hisZ [CLSA_RS15045]

4. Phosphoribosyl-ATP pyrophosphohydrolase (rxn02834_c0), EC 3.6.1.31
   H2O + Phosphoribosyl-ATP → PPi + 2 H+ + Phosphoribosyl-AMP  (cytosol)
   Genes: hisI [CLSA_RS15005] and hisE [CLSA_RS15000]

5. 1-(5-phospho-D-ribosyl)-AMP 1,6-hydrolase (rxn02835_c0), EC 3.5.4.19
   H2O + Phosphoribosyl-AMP ⇌ phosphoribosylformiminoaicar-phosphate  (cytosol)
   Genes: hisI [CLSA_RS15005] and hisE [CLSA_RS15000]

6. N-(5'-Phospho-D-ribosylformimino)-5-amino-1- (5''-phospho-D-ribosyl)-4-imidazolecarboxamide ketol-isomerase (rxn03175_c0), EC 5.3.1.16
   H+ + phosphoribosylformiminoaicar-phosphate ⇌ phosphoribulosylformimino-AICAR-phosphate  (cytosol)
   Genes: hisA [CLSA_RS15015]

7. Imidazole-glycerol-3-phosphate synthase (rxn03135_c0), EC 2.4.2.-, 4.1.3.-, 4.3.2.10
   L-Glutamine + phosphoribulosylformimino-AICAR-phosphate → L-Glutamate + 2 H+ + D-erythro-imidazol-glycerol-phosphate + AICAR  (cytosol)
   Genes: hisH [CLSA_RS19010] and CLSA_RS19020 and hisH [CLSA_RS15020] and hisF [CLSA_RS15010]

8. D-erythro-1-(Imidazol-4-yl)glycerol 3-phosphate hydro-lyase (rxn02473_c0), EC 4.2.1.19
   D-erythro-imidazol-glycerol-phosphate → H2O + imidazole acetol-phosphate  (cytosol)
   Genes: hisB [CLSA_RS15025]

9. L-Histidinol-phosphate phosphohydrolase (rxn02160_c0), EC 3.1.3.15
   H2O + L-histidinol-phosphate → Phosphate + L-Histidinol  (cytosol)
   Genes: hisJ [CLSA_RS07730] and CLSA_RS12410

10. L-Histidinol:NAD+ oxidoreductase (rxn02159_c0), EC 1.1.1.23
   NAD + L-Histidinol ⇌ NADH + H+ + L-Histidinal  (cytosol)
   Genes: hisD [CLSA_RS15035]

11. L-Histidinal:NAD+ oxidoreductase (rxn00863_c0), EC 1.1.1.23
   H2O + NAD + L-Histidinal → NADH + 2 H+ + L-Histidine  (cytosol)
   Genes: hisD [CLSA_RS15035]

12. Imidazole acetaldehyde:NAD+ oxidoreductase (rxn02853_c0), EC 1.2.1.3
   H2O + NAD + Imidazole acetaldehyde → NADH + 2 H+ + 4-Imidazoleacetate  (cytosol)
   Genes: CLSA_RS07430